Citric Acid Cycle in Staphylococcus simulans FDAARGOS 124
Subsystem of EMBL GEMs Staphylococcus simulans FDAARGOS 124, a genome-scale metabolic model of Staphylococcus simulans FDAARGOS 124. It holds 10 reactions and 14 genes.
The model file names no subsystems; reactions are grouped by the subsystem or pathway that their identifiers have in BiGG, VMH, KEGG or MetaCyc, so a group may be only a fragment of its pathway.

reaction | equation | compartment | EC | gene rule | PMID
Oxoglutarate dehydrogenase (dihydrolipoamide S-succinyltransferase) | CoA + S Succinyldihydrolipoamide => Succinyl-CoA + Dihydrolipoamide | cytosol | 2.3.1.61 | WP_002480928.1 | -
Succinyl-CoA synthetase (ADP-forming) | ATP + CoA + Succinate <=> ADP + Phosphate + Succinyl-CoA | cytosol | 6.2.1.5 | sucC [WP_002480685_1] and sucD [WP_023015699_1] | -
Fumarase | Fumarate + H2O <=> L-Malate | cytosol | 4.2.1.2 | WP_061054668.1 | -
Malate dehydrogenase | L-Malate + NAD+ <=> H+ + NADH + Oxaloacetate | cytosol | 1.1.1.37 | WP_002481487.1 or WP_061054866.1 | -
Citrate synthase | Acetyl-CoA + H2O + Oxaloacetate => Citrate + CoA + H+ | cytosol | 2.3.3.3 | WP_061054690.1 | -
Aconitase | Citrate <=> Isocitrate | cytosol | 4.2.1.3 | acnA [WP_002480861_1] | -
Isocitrate dehydrogenase (NADP) | Isocitrate + NADP+ <=> 2-Oxoglutarate + CO2 + NADPH | cytosol | 1.1.1.42 | icd [WP_002481169_1] | -
Malate dehydrogenase (ubiquinone 8 as acceptor) | L-Malate + Ubiquinone-8 => Oxaloacetate + Ubiquinol-8 | cytosol | - | WP_002479702.1 | -
Malate dehydrogenase (menaquinone 8 as acceptor) | L-Malate + Menaquinone 8 => Menaquinol 8 + Oxaloacetate | cytosol | - | WP_061055104.1 | -
Succinate dehydrogenase | FADH2 + Fumarate => FAD + Succinate | cytosol | 1.3.5.1 | MUA87_RS08490 [WP_002480569_1] and sdhB [WP_002480571_1] and sdhA [WP_023015921_1] | -